One subsystem of Path2Models BMID000000142287, a genome-scale metabolic model of Xanthomonas citri subsp. citri Aw12879: 9 reactions and 8 genes.
The model assigns no subsystems; reactions are grouped by the KEGG pathway of their KEGG reaction, so a group may be only a fragment of its pathway. Arrows are two-way because the pipeline did not curate directions.

1. D-glyceraldehyde-3-phosphate aldose-ketose-isomerase, EC 5.3.1.1
   glycerone phosphate <=> D-glyceraldehyde 3-phosphate  (intracellular)
   Genes: XCAW_01470

2. 1D-myo-Inositol 3-phosphate phosphohydrolase, EC 3.1.3.25
   H2O + 1D-myo-inositol 3-phosphate(2-) <=> myo-inositol + phosphate  (intracellular)
   Genes: XCAW_02050

3. 1D-myo-Inositol 4-phosphate phosphohydrolase, EC 3.1.3.25
   H2O + 1D-myo-inositol 4-phosphate(2-) <=> myo-inositol + phosphate  (intracellular)
   Genes: XCAW_02050

4. 1D-myo-Inositol 1-phosphate phosphohydrolase, EC 3.1.3.25
   H2O + 1D-myo-inositol 1-phosphate(2-) <=> myo-inositol + phosphate  (intracellular)
   Genes: XCAW_02050

5. myo-Inositol-hexakisphosphate 3-phosphohydrolase, EC 3.1.3.62, 3.1.3.8
   H2O + 1D-myo-inositol hexakisphosphate <=> 1D-myo-inositol 1,2,4,5,6-pentakisphosphate(10-) + phosphate  (intracellular)
   Genes: XCAW_02196

6. myo-inositol-hexakisphosphate 4-phosphohydrolase, EC 3.1.3.26, 3.1.3.62
   H2O + 1D-myo-inositol hexakisphosphate <=> 1D-myo-inositol 1,2,3,5,6-pentakisphosphate(10-) + phosphate  (intracellular)
   Genes: XCAW_00167 or XCAW_03768

7. 1-Phosphatidyl-D-myo-inositol inositolphosphohydrolase, EC 3.1.4.3, 4.6.1.13
   H2O + a 1-phosphatidyl-1D-myo-inositol <=> 1,2-diacyl-sn-glycerol + 1D-myo-inositol 1-phosphate(2-)  (intracellular)
   Genes: XCAW_03446 or XCAW_03558

8. 3-Oxopropanoate:NAD+ oxidoreductase (decarboxylating, CoA-acetylating), EC 1.2.1.-, 1.2.1.18, 1.2.1.27
   CoA + 3-oxopropanoate + NAD(+) <=> NADH(2-) + CO(2) + acetyl-CoA(4-)  (intracellular)
   Genes: XCAW_03036

9. 3-Oxopropanoate:NADP+ oxidoreductase (decarboxylating, CoA-acetylating), EC 1.2.1.-, 1.2.1.18
   CO(2) + acetyl-CoA(4-) + NADPH <=> CoA + 3-oxopropanoate + NADP(+)  (intracellular)
   Genes: XCAW_03036

Genes: XCAW_01470, XCAW_03036, XCAW_02050, XCAW_02196, XCAW_00167, XCAW_03768, XCAW_03446, XCAW_03558

Subsystem: Inositol phosphate metabolism